GCA_900637515.1 (dienerlab/2026_strain_course): succinate to cytochrome bd oxidase electron transfer
Organism: an organism or community that the file does not name
8 reactions and 3 genes.

reaction | equation | compartment | EC | gene rule | PMID
rxn12494_c0: ubiquinol oxidase | 4 H+ [cytosol] + O2 [cytosol] + 2 Ubiquinol-8 [cytosol] → 2 H2O [cytosol] + 4 H+ [extracellular space] + 2 Ubiquinone-8 [cytosol] | several | 7.1.1.7 | LR134375_1_1414 and LR134375_1_1415 | -
rxn08527_c0: fumarate reductase | Fumarate + Menaquinol 8 → Succinate + Menaquinone 8 | cytosol | 1.3.5.1 | LR134375_1_1789 | -
rxn09272_c0: fumarate reductase complex (i.e. FRD, involved in anaerobic respiration, repressed in aerobic respiration) | Succinate + Ubiquinone-8 → Fumarate + Ubiquinol-8 | cytosol | 1.3.5.1 | LR134375_1_1789 | -
rxn08528_c0: fumarate reductase | Fumarate + 2-Demethylmenaquinol 8 → Succinate + 2-Demethylmenaquinone 8 | cytosol | 1.3.5.1 | LR134375_1_1789 | -
rxn09417_c0: Succinic dehydrogenase | Succinate + Ubiquinone-6 → Fumarate + Ubiquinol-6 | cytosol | 1.3.5.1 | LR134375_1_1789 | -
rxn10619_c0: fumarate reductase | Fumarate + Menaquinol6 → Succinate + Menaquinone6 | cytosol | 1.3.5.1 | LR134375_1_1789 | -
rxn13706_c0: succinate dehydrogenase (menaquinol 7:0 proton) | Fumarate [cytosol] + mql7 [extracellular space] ⇌ Succinate [cytosol] + Menaquinone 7 [extracellular space] | several | 1.3.5.1 | LR134375_1_1789 | -
rxn13707_c0: succinate dehydrogenase (methylmenaquinol 7: 0proton) | Fumarate [cytosol] + methymenaquinol 7 [extracellular space] → Succinate [cytosol] + methylmenaquinone 7 [extracellular space] | several | 1.3.5.1 | LR134375_1_1789 | -

Genes: LR134375_1_1789, LR134375_1_1414, LR134375_1_1415